Inositol phosphate metabolism in Toxoplasma gondii ME49
Subsystem of iTgo2020_krishnan (maureencarey/paradigm), a genome-scale metabolic model of Toxoplasma gondii ME49. It holds 12 reactions and 9 genes.

- H2O + myo-Inositol 4-phosphate → Orthophosphate + H+ + myo-Inositol in the cytosol. 1D-myo-Inositol 4-phosphate phosphohydrolase (EC 3.1.3.25), encoded by TGME49_222970.
- myo-Inositol + CDP-diacylglycerol ⇌ CMP + 1-Phosphatidyl-D-myo-inositol in the cytosol. CDP-diacylglycerol:myo-inositol 3-phosphatidyltransferase (EC 2.7.8.11), encoded by TGME49_207710.
- H2O + 1-Phosphatidyl-D-myo-inositol → Diacylglycerol + Inositol 1-phosphate in the cytosol. 1-Phosphatidyl-D-myo-inositol inositolphosphohydrolase, no gene assigned.
- H2O + Inositol 1-phosphate → Orthophosphate + H+ + myo-Inositol in the cytosol. 1D-myo-Inositol 1-phosphate phosphohydrolase (EC 3.1.3.25), encoded by TGME49_222970.
- ATP + 1-Phosphatidyl-D-myo-inositol ⇌ ADP + 1-Phosphatidyl-1D-myo-inositol 4-phosphate in the cytosol. ATP:1-Phosphatidyl-1D-myo-inositol 4-phosphotransferase (EC 2.7.1.67), encoded by TGME49_228690 or TGME49_296010.
- ATP + 1-Phosphatidyl-1D-myo-inositol 4-phosphate ⇌ ADP + 1-Phosphatidyl-D-myo-inositol 4,5-bisphosphate in the cytosol. ATP:1-phosphatidyl-1D-myo-inositol-4-phosphate 5-phosphotransferase (EC 2.7.1.68), encoded by TGME49_230490.
- H2O + 1-Phosphatidyl-D-myo-inositol 4,5-bisphosphate → Diacylglycerol + D-myo-Inositol 1,4,5-trisphosphate in the cytosol. 1-Phosphatidyl-1D-myo-inositol-4,5-bisphosphate inositoltrisphosphohydrolase (EC 3.1.4.11), encoded by PIPLC.
- ATP + D-myo-Inositol 1,4,5-trisphosphate → ADP + 1D-myo-Inositol 1,4,5,6-tetrakisphosphate in the cytosol. ATP:1D-myo-inositol-1,4,5-trisphosphate 6-phosphotransferase (EC 2.7.1.151), encoded by TGME49_208070.
- ATP + 1D-myo-Inositol 1,4,5,6-tetrakisphosphate → ADP + 1D-myo-Inositol 1,3,4,5,6-pentakisphosphate in the cytosol. ATP:1D-myo-inositol-1,4,5-trisphosphate 6-phosphotransferase (EC 2.7.1.151), encoded by TGME49_208070.
- 2 ATP + D-myo-Inositol 1,4,5-trisphosphate ⇌ 2 ADP + 1D-myo-Inositol 1,3,4,5,6-pentakisphosphate in the cytosol. ATP:1D-myo-inositol-1,4,5-trisphosphate 3,6-phosphotransferase (EC 2.7.1.151), encoded by TGME49_208070.
- ATP + 1-Phosphatidyl-D-myo-inositol ⇌ ADP + 1-Phosphatidyl-1D-myo-inositol 3-phosphate in the cytosol. ATP:1-phosphatidyl-1D-myo-inositol 3-phosphotransferase (EC 2.7.1.137), encoded by TGME49_215700.
- ATP + 5-PP-InsP5 ⇌ ADP + 1D-myo-Inositol bisdiphosphate tetrakisphosphate in the cytosol. ATP:1D-myo-inositol-5-diphosphate-pentakisphosphate phosphotransferase (EC 2.7.4.24), encoded by TGME49_304650.

Genes: TGME49_222970, TGME49_207710, TGME49_228690, TGME49_296010, TGME49_215700, PIPLC, TGME49_230490, TGME49_208070, TGME49_304650